# 2-Oxocarboxylic acid metabolism - Acinetobacter variabilis
KEGG pathway avb01210
Organism: Acinetobacter variabilis (Prokaryotes > Bacteria > other Gammaproteobacteria > Acinetobacter)
Genes are placed on KEGG's reference pathway by orthology. The organism may not use every step.
Class: Pathway map

2-Oxocarboxylic acids, also called 2-oxo acids and alpha-keto acids, are the most elementary set of metabolites that includes pyruvate (2-oxopropanoate), 2-oxobutanoate, oxaloacetate (2-oxosuccinate) and 2-oxoglutarate. This diagram illustrates the architecture of chain extension and modification reaction modules for 2-oxocarboxylic acids. The chain extension module RM001 is a tricarboxylic pathway where acetyl-CoA derived carbon is used to extend the chain length by one. The chain modification modules RM002 (including RM032) and RM033, together with a reductive amination step (RC00006 or RC00036), generate basic and branched-chain amino acids, respectively. The modification module RM030 is used in the biosynthesis of glucosinolates, a class of plant secondary metabolites, for conversion to oxime followed by addition of thio-glucose moiety. Furthermore, the chain extension from 2-oxoadipate to 2-oxosuberate is followed by coenzyme B biosynthesis in methonogenic archaea.

[Valine/isoleucine biosynthesis, pyruvate => valine / 2-oxobutanoate => isoleucine (module M00019, complete in this genome)]
Step 1: Pyruvate => (S)-2-Acetolactate. (S)-2-Acetolactate + CO2 <=> 2 Pyruvate (R00226, EC 2.2.1.6). Catalysed by acetolactate synthase I/II/III large subunit: ilvI (RYU24_25530); acetolactate synthase I/III small subunit: ilvH (RYU24_25520).
Step 2: (S)-2-Acetolactate <=> 3-Hydroxy-3-methyl-2-oxobutanoic acid (R05071, EC 1.1.1.86). Catalysed by ketol-acid reductoisomerase: ilvC (RYU24_25510).
Step 3: 3-Hydroxy-3-methyl-2-oxobutanoic acid => (R)-2,3-Dihydroxy-3-methylbutanoate. (R)-2,3-Dihydroxy-3-methylbutanoate + NADP+ <=> 3-Hydroxy-3-methyl-2-oxobutanoic acid + NADPH + H+ (R04440, EC 1.1.1.86). Catalysed by ketol-acid reductoisomerase: ilvC.
- Alternative to steps 2-3: (S)-2-Acetolactate => (R)-2,3-Dihydroxy-3-methylbutanoate. (R)-2,3-Dihydroxy-3-methylbutanoate + NADP+ <=> (S)-2-Acetolactate + NADPH + H+ (R04439, EC 1.1.1.86). Catalysed by ketol-acid reductoisomerase: ilvC.
Step 4: (R)-2,3-Dihydroxy-3-methylbutanoate => 3-Methyl-2-oxobutanoic acid. (R)-2,3-Dihydroxy-3-methylbutanoate <=> 3-Methyl-2-oxobutanoic acid + H2O (R04441, EC 4.2.1.9). Catalysed by dihydroxy-acid dehydratase: ilvD1 (RYU24_00340), ilvD (RYU24_00350).
Step 5: 3-Methyl-2-oxobutanoic acid <=> L-Valine. L-Valine + 2-Oxoglutarate <=> 3-Methyl-2-oxobutanoic acid + L-Glutamate (R01214, EC 2.6.1.42). Catalysed by branched-chain amino acid aminotransferase: ilvE (RYU24_25190).
Step 6: New starting compound: 2-Oxobutanoate => (S)-2-Aceto-2-hydroxybutanoate. Pyruvate + 2-Oxobutanoate <=> (S)-2-Aceto-2-hydroxybutanoate + CO2 (R08648, EC 2.2.1.6). Catalysed by acetolactate synthase I/II/III large subunit: ilvI; acetolactate synthase I/III small subunit: ilvH.
Step 7: (S)-2-Aceto-2-hydroxybutanoate <=> (R)-3-Hydroxy-3-methyl-2-oxopentanoate (R05069, EC 1.1.1.86). Catalysed by ketol-acid reductoisomerase: ilvC.
Step 8: (R)-3-Hydroxy-3-methyl-2-oxopentanoate => (R)-2,3-Dihydroxy-3-methylpentanoate. (R)-2,3-Dihydroxy-3-methylpentanoate + NADP+ <=> (R)-3-Hydroxy-3-methyl-2-oxopentanoate + NADPH + H+ (R05068, EC 1.1.1.86). Catalysed by ketol-acid reductoisomerase: ilvC.
Step 9: (R)-2,3-Dihydroxy-3-methylpentanoate => (S)-3-Methyl-2-oxopentanoic acid. (R)-2,3-Dihydroxy-3-methylpentanoate <=> (S)-3-Methyl-2-oxopentanoic acid + H2O (R05070, EC 4.2.1.9). Catalysed by dihydroxy-acid dehydratase: ilvD1, ilvD.
Step 10: (S)-3-Methyl-2-oxopentanoic acid <=> L-Isoleucine. L-Isoleucine + 2-Oxoglutarate <=> (S)-3-Methyl-2-oxopentanoic acid + L-Glutamate (R02199, EC 2.6.1.42). Catalysed by branched-chain amino acid aminotransferase: ilvE.

[Citrate cycle, first carbon oxidation, oxaloacetate => 2-oxoglutarate (module M00010, complete in this genome)]
Step 1: Oxaloacetate + Acetyl-CoA => Citrate. Citrate + CoA <=> Acetyl-CoA + H2O + Oxaloacetate (R00351, EC 2.3.3.1, 2.3.3.5). Catalysed by citrate synthase: gltA (RYU24_21940); 2-methylcitrate synthase: prpC (RYU24_17270).
Step 2: Citrate => Isocitrate. Citrate <=> cis-Aconitate + H2O (R01325, EC 4.2.1.3). Catalysed by aconitate hydratase 2 / 2-methylisocitrate dehydratase: acnB (RYU24_14060). Then: Isocitrate <=> cis-Aconitate + H2O (R01900, EC 4.2.1.3). Catalysed by aconitate hydratase 2 / 2-methylisocitrate dehydratase: acnB. Alternatively: Citrate <=> Isocitrate (R01324, EC 4.2.1.3). Catalysed by aconitate hydratase 2 / 2-methylisocitrate dehydratase: acnB.
Step 3: Isocitrate => 2-Oxoglutarate. Isocitrate + NADP+ <=> Oxalosuccinate + NADPH + H+ (R01899, EC 1.1.1.42). Catalysed by isocitrate dehydrogenase: icd2 (RYU24_19730). Then: Oxalosuccinate <=> 2-Oxoglutarate + CO2 (R00268, EC 1.1.1.42). Catalysed by isocitrate dehydrogenase: icd2. Alternatively: Isocitrate + NADP+ <=> 2-Oxoglutarate + CO2 + NADPH + H+ (R00267, EC 1.1.1.42). Catalysed by isocitrate dehydrogenase: icd2.

[Ornithine biosynthesis, glutamate => ornithine (module M00028, complete in this genome)]
Step 1: L-Glutamate => N-Acetyl-L-glutamate. Acetyl-CoA + L-Glutamate <=> CoA + N-Acetyl-L-glutamate (R00259, EC 2.3.1.1). Catalysed by glutamate N-acetyltransferase / amino-acid N-acetyltransferase: argJ (RYU24_24720); amino-acid N-acetyltransferase: argA (RYU24_29820).
Step 2: N-Acetyl-L-glutamate => N-Acetyl-L-glutamate 5-phosphate. ATP + N-Acetyl-L-glutamate <=> ADP + N-Acetyl-L-glutamate 5-phosphate (R02649, EC 2.7.2.8). Catalysed by acetylglutamate kinase: argB (RYU24_23590).
Step 3: N-Acetyl-L-glutamate 5-phosphate => N-Acetyl-L-glutamate 5-semialdehyde. N-Acetyl-L-glutamate 5-semialdehyde + Orthophosphate + NADP+ <=> N-Acetyl-L-glutamate 5-phosphate + NADPH + H+ (R03443, EC 1.2.1.38). Catalysed by N-acetyl-gamma-glutamyl-phosphate reductase: argC (RYU24_17360).
Step 4: N-Acetyl-L-glutamate 5-semialdehyde => N-Acetylornithine. N-Acetylornithine + 2-Oxoglutarate <=> N-Acetyl-L-glutamate 5-semialdehyde + L-Glutamate (R02283, EC 2.6.1.11). Catalysed by acetylornithine/N-succinyldiaminopimelate aminotransferase: argD (RYU24_19910).
Step 5: N-Acetylornithine => L-Ornithine. N-Acetylornithine + L-Glutamate <=> L-Ornithine + N-Acetyl-L-glutamate (R02282, EC 2.3.1.35). Catalysed by glutamate N-acetyltransferase / amino-acid N-acetyltransferase: argJ.

[Leucine biosynthesis, 2-oxoisovalerate => 2-oxoisocaproate (module M00432, complete in this genome)]
Step 1: 3-Methyl-2-oxobutanoic acid + Acetyl-CoA => alpha-Isopropylmalate. alpha-Isopropylmalate + CoA <=> Acetyl-CoA + 3-Methyl-2-oxobutanoic acid + H2O (R01213, EC 2.3.3.13). Catalysed by 2-isopropylmalate synthase: leuA (RYU24_26280).
Step 2: alpha-Isopropylmalate => (2R,3S)-3-Isopropylmalate. alpha-Isopropylmalate <=> 2-Isopropylmaleate + H2O (R03968, EC 4.2.1.33). Catalysed by 3-isopropylmalate/(R)-2-methylmalate dehydratase large subunit: leuC (RYU24_26850); 3-isopropylmalate/(R)-2-methylmalate dehydratase small subunit: leuD (RYU24_26840). Then: (2R,3S)-3-Isopropylmalate <=> 2-Isopropylmaleate + H2O (R04001, EC 4.2.1.33). Catalysed by 3-isopropylmalate/(R)-2-methylmalate dehydratase large subunit: leuC; 3-isopropylmalate/(R)-2-methylmalate dehydratase small subunit: leuD.
Step 3: (2R,3S)-3-Isopropylmalate => 4-Methyl-2-oxopentanoate. (2R,3S)-3-Isopropylmalate + NAD+ <=> (2S)-2-Isopropyl-3-oxosuccinate + NADH + H+ (R04426, EC 1.1.1.85). Catalysed by 3-isopropylmalate dehydrogenase: leuB (RYU24_26820). Then: 4-Methyl-2-oxopentanoate + CO2 <=> (2S)-2-Isopropyl-3-oxosuccinate (R01652). Non-enzymatic.

[Ectoine biosynthesis, aspartate => ectoine (module M00033, partly present)]
Step 1: L-Aspartate => 4-Phospho-L-aspartate. ATP + L-Aspartate <=> ADP + 4-Phospho-L-aspartate (R00480, EC 2.7.2.4). Catalysed by aspartate kinase: lysC (RYU24_11010).
Step 2: 4-Phospho-L-aspartate => L-Aspartate 4-semialdehyde. L-Aspartate 4-semialdehyde + Orthophosphate + NADP+ <=> 4-Phospho-L-aspartate + NADPH + H+ (R02291, EC 1.2.1.11). Catalysed by aspartate-semialdehyde dehydrogenase: asd (RYU24_26720).
Step 3: L-Aspartate 4-semialdehyde => L-2,4-Diaminobutanoate. L-Glutamate + L-Aspartate 4-semialdehyde <=> 2-Oxoglutarate + L-2,4-Diaminobutanoate (R06977, EC 2.6.1.76). Catalysed by diaminobutyrate-2-oxoglutarate transaminase: dat (RYU24_20220).
Step 4: L-2,4-Diaminobutanoate => N(gamma)-Acetyldiaminobutyrate. Reaction R06978. No gene is listed for this step.
Step 5: N(gamma)-Acetyldiaminobutyrate => Ectoine. Reaction R06979. No gene is listed for this step.

[Isoleucine biosynthesis, pyruvate => 2-oxobutanoate (module M00535, partly present)]
Step 1: Pyruvate => (R)-2-Methylmalate. Reaction R07399. No gene is listed for this step.
Step 2: (R)-2-Methylmalate => 2-Methylmaleate. (R)-2-Methylmalate <=> 2-Methylmaleate + H2O (R03896, EC 4.2.1.35). Catalysed by 3-isopropylmalate/(R)-2-methylmalate dehydratase large subunit: leuC; 3-isopropylmalate/(R)-2-methylmalate dehydratase small subunit: leuD.
Step 3: 2-Methylmaleate => D-erythro-3-Methylmalate. 2-Methylmaleate + H2O <=> D-erythro-3-Methylmalate (R03898, EC 4.2.1.35). Catalysed by 3-isopropylmalate/(R)-2-methylmalate dehydratase large subunit: leuC; 3-isopropylmalate/(R)-2-methylmalate dehydratase small subunit: leuD.
Step 4: D-erythro-3-Methylmalate => 2-Oxobutanoate. 2-Oxobutanoate + CO2 + NADH + H+ <=> D-erythro-3-Methylmalate + NAD+ (R00994, EC 1.1.1.85). Catalysed by 3-isopropylmalate dehydrogenase: leuB.

[Further reactions]
- 2-Oxoglutarate <=> L-Glutamate. L-Alanine + 2-Oxoglutarate <=> Pyruvate + L-Glutamate (R00258, EC 2.6.1.2). Catalysed by alanine-synthesizing transaminase: RYU24_11300.
- Links 2-Oxoglutarate + L-Phenylalanine and L-Glutamate + Phenylpyruvate. L-Phenylalanine + 2-Oxoglutarate <=> Phenylpyruvate + L-Glutamate (R00694, EC 2.6.1.1). Catalysed by aspartate aminotransferase: aspC (RYU24_10330).
- Links 2-Oxoglutarate + L-Tyrosine and L-Glutamate + 3-(4-Hydroxyphenyl)pyruvate. L-Tyrosine + 2-Oxoglutarate <=> 3-(4-Hydroxyphenyl)pyruvate + L-Glutamate (R00734, EC 2.6.1.1). Catalysed by aspartate aminotransferase: aspC.
- 2-Oxoglutarate => Succinyl-CoA. 2-Oxoglutarate + CoA + NAD+ <=> Succinyl-CoA + CO2 + NADH + H+ (R08549, EC 1.2.1.105). Catalysed by 2-oxoglutarate dehydrogenase E1 component: sucA (RYU24_21890); dihydrolipoyl dehydrogenase: pdhD (RYU24_05180), lpdG (RYU24_21870); 2-oxoglutarate dehydrogenase E2 component (dihydrolipoamide succinyltransferase): sucB (RYU24_21880).
- 2-Oxoadipate => Glutaryl-CoA. 2-Oxoadipate + CoA + NAD+ <=> Glutaryl-CoA + CO2 + NADH + H+ (R01933, EC 1.2.1.-). Catalysed by dihydrolipoyl dehydrogenase: pdhD, lpdG; 2-oxoglutarate dehydrogenase E2 component (dihydrolipoamide succinyltransferase): sucB.
- Pyruvate => Acetyl-CoA. Pyruvate + CoA + NAD+ <=> Acetyl-CoA + CO2 + NADH + H+ (R00209, EC 1.2.1.104). Catalysed by pyruvate dehydrogenase E1 component: aceE (RYU24_29030); dihydrolipoyl dehydrogenase: pdhD, lpdG; pyruvate dehydrogenase E2 component (dihydrolipoyllysine-residue acetyltransferase): aceF (RYU24_29020).
- 3-Methyl-2-oxobutanoic acid => 2-Methylpropanoyl-CoA. 3-Methyl-2-oxobutanoic acid + CoA + NAD+ <=> 2-Methylpropanoyl-CoA + CO2 + NADH + H+ (R01210, EC 1.2.1.25). Catalysed by dihydrolipoyl dehydrogenase: pdhD, lpdG.
- 2-Oxobutanoate <=> (S)-2-Aminobutanoate. (S)-2-Aminobutanoate + 2-Oxoglutarate <=> 2-Oxobutanoate + L-Glutamate (R10991, EC 2.6.1.42). Catalysed by branched-chain amino acid aminotransferase: ilvE.
- (S)-3-Methyl-2-oxopentanoic acid => (S)-2-Methylbutanoyl-CoA. (S)-3-Methyl-2-oxopentanoic acid + CoA + NAD+ <=> (S)-2-Methylbutanoyl-CoA + CO2 + NADH + H+ (R03171, EC 1.2.1.25). Catalysed by dihydrolipoyl dehydrogenase: pdhD, lpdG.
- Oxaloacetate <=> L-Aspartate. L-Aspartate + 2-Oxoglutarate <=> Oxaloacetate + L-Glutamate (R00355, EC 2.6.1.1). Catalysed by aspartate aminotransferase: aspC.
- alpha-Isopropylmalate => (2R,3S)-3-Isopropylmalate. (2R,3S)-3-Isopropylmalate <=> alpha-Isopropylmalate (R10170, EC 4.2.1.33). Catalysed by 3-isopropylmalate/(R)-2-methylmalate dehydratase large subunit: leuC; 3-isopropylmalate/(R)-2-methylmalate dehydratase small subunit: leuD.
- (2R,3S)-3-Isopropylmalate => 4-Methyl-2-oxopentanoate. (2R,3S)-3-Isopropylmalate + NAD+ <=> 4-Methyl-2-oxopentanoate + CO2 + NADH + H+ (R10052, EC 1.1.1.85). Catalysed by 3-isopropylmalate dehydrogenase: leuB.
- 4-Methyl-2-oxopentanoate <=> L-Leucine. L-Leucine + 2-Oxoglutarate <=> 4-Methyl-2-oxopentanoate + L-Glutamate (R01090, EC 2.6.1.42). Catalysed by branched-chain amino acid aminotransferase: ilvE.
- 4-Methyl-2-oxopentanoate => 3-Methylbutanoyl-CoA. 4-Methyl-2-oxopentanoate + CoA + NAD+ <=> 3-Methylbutanoyl-CoA + CO2 + NADH + H+ (R01651, EC 1.2.1.25). Catalysed by dihydrolipoyl dehydrogenase: pdhD, lpdG.
- 2-(2'-Methylthio)ethylmalic acid <=> 3-(2'-Methylthio)ethylmalic acid (R08620, EC 4.2.1.170). Catalysed by 3-isopropylmalate/(R)-2-methylmalate dehydratase large subunit: leuC.
- Links 2-Oxo-5-methylthiopentanoic acid and Homomethionine. 2-Oxo-5-methylthiopentanoic acid + L-Amino acid <=> Homomethionine + 2-Oxo acid (R08622, EC 2.6.1.-). Catalysed by branched-chain amino acid aminotransferase: ilvE.
- 2-(3'-Methylthio)propylmalic acid <=> 3-(3'-Methylthio)propylmalic acid (R08624, EC 4.2.1.170). Catalysed by 3-isopropylmalate/(R)-2-methylmalate dehydratase large subunit: leuC.
- Links 2-Oxo-6-methylthiohexanoic acid and Dihomomethionine. 2-Oxo-6-methylthiohexanoic acid + L-Amino acid <=> Dihomomethionine + 2-Oxo acid (R08626, EC 2.6.1.-). Catalysed by branched-chain amino acid aminotransferase: ilvE.
- 2-(4'-Methylthio)butylmalic acid <=> 3-(4'-Methylthio)butylmalic acid (R08628, EC 4.2.1.170). Catalysed by 3-isopropylmalate/(R)-2-methylmalate dehydratase large subunit: leuC.
- 2-(5'-Methylthio)pentylmalic acid <=> 3-(5'-Methylthio)pentylmalic acid (R08634, EC 4.2.1.170). Catalysed by 3-isopropylmalate/(R)-2-methylmalate dehydratase large subunit: leuC.
- 2-(6'-Methylthio)hexylmalic acid <=> 3-(6'-Methylthio)hexylmalic acid (R08641, EC 4.2.1.170). Catalysed by 3-isopropylmalate/(R)-2-methylmalate dehydratase large subunit: leuC.
- 2-(7'-Methylthio)heptylmalic acid <=> 3-(7'-Methylthio)heptylmalic acid (R08645, EC 4.2.1.170). Catalysed by 3-isopropylmalate/(R)-2-methylmalate dehydratase large subunit: leuC.

[Modules complete in this genome]
- Valine/isoleucine biosynthesis, pyruvate => valine / 2-oxobutanoate => isoleucine (M00019)
- Ornithine biosynthesis, glutamate => ornithine (M00028)
- Citrate cycle, first carbon oxidation, oxaloacetate => 2-oxoglutarate (M00010)
- Citrate cycle, second carbon oxidation, 2-oxoglutarate => oxaloacetate (M00011)
- Leucine biosynthesis, 2-oxoisovalerate => 2-oxoisocaproate (M00432)
- Pyruvate oxidation, pyruvate => acetyl-CoA (M00307)

[Related pathways]
- Citrate cycle (TCA cycle); Arginine biosynthesis; Alanine, aspartate and glutamate metabolism; Glycine, serine and threonine metabolism; Cysteine and methionine metabolism; Valine, leucine and isoleucine biosynthesis; Lysine biosynthesis; Lysine degradation; Pyruvate metabolism; Propanoate metabolism; Methane metabolism
